374931.10 (emmamglass/PATHGENN): Folate biosynthesis
Organism: Haemophilus influenzae PittGG
17 reactions and 17 genes.
The model file names no subsystems; reactions are grouped by the subsystem or pathway that their identifiers have in BiGG, VMH, KEGG or MetaCyc, so a group may be only a fragment of its pathway.
Gene identifiers with a prefix, such as hiq:CGSHiGG_02115, appear to be sequence matches in KEGG and can belong to other species.

1. Molybdenum Cofactor Biosynthesis Protein 1 (rxn24829_c), EC 4.1.99.18
   H2O + GTP => 8-amino-2,12,12-trihydroxy-4,4a,5a,6,9,10,11,11a,12,12a-decahydro-[1,3,2]dioxaphosphinino[4',5':5,6]pyrano[3,2-g]pteridine 2-oxide + PPi + H+  (cytosol)
   Genes: hiq:CGSHiGG_02115

2. Aminodeoxychorismate Synthase (rxn20499_c), EC 2.6.1.85
   L-Glutamine + Chorismate <=> ADC + L-Glutamate  (cytosol)
   Genes: hiq:CGSHiGG_09555 or hiq:CGSHiGG_09550 or rha:RHA1_ro06665

3. 7,8-dihydrofolate synthetase (rxn19488_c), EC 6.3.2.12, 6.3.2.17
   L-Glutamate + Dihydropteroate + ATP => ADP + Phosphate + H+ + Dihydrofolate  (cytosol)
   Genes: hif:HIBPF_06450 or hiu:HIB_14160

4. Aminodeoxychorismate Lyase (rxn19071_c), EC 4.1.3.38
   ADC => Pyruvate + H+ + ABEE  (cytosol)
   Genes: hiq:CGSHiGG_09545

5. (2-amino-4-hydroxy-7,8-dihydropteridin-6-yl)methyl-diphosphate:4-aminobenzoate 2-amino-4-hydroxydihydropteridine-6-methenyltransferase (rxn30380_c), EC 2.5.1.15
   ABEE + 2-Amino-4-hydroxy-6-hydroxymethyl-7-8-dihydropteridinediphosphate => PPi + Dihydropteroate  (cytosol)
   Genes: hiq:CGSHiGG_01215

6. 2-Amino-4-hydroxy-6-hydroxymethyl-7,8-dihydropteridine:4- (rxn30369_c), EC 2.5.1.15
   6-hydroxymethyl dihydropterin + ABEE <=> H2O + Dihydropteroate  (cytosol)
   Genes: hiq:CGSHiGG_01215

7. 7-carboxy-7-carbaguanine:ammonia ligase (ADP-forming) (rxn16824_c), EC 6.3.4.20
   2-amino-4-oxo-4,7-dihydro-3H-pyrrolo[2,3-d]pyrimidine-5-carboxylate + ATP + NH3 => 7-Cyano-7-deazaguanine + H2O + ADP + Phosphate + H+  (cytosol)
   Genes: hil:HICON_01050 or hit:NTHI1362

8. Gtp 8,9-Hydrolase (rxn00302_c), EC 3.5.4.16
   H2O + GTP => Formamidopyrimidine nucleoside triphosphate + H+  (cytosol)
   Genes: hiq:CGSHiGG_01120 or ruk:A4V00_00365

9. Formamidopyrimidine Nucleoside Triphosphate Amidohydrolase (rxn03419_c), EC 3.5.4.16
   H2O + Formamidopyrimidine nucleoside triphosphate <=> 2,5-Diaminopyrimidine nucleoside triphosphate + Formate + H+  (cytosol)
   Genes: hiq:CGSHiGG_01120 or ruk:A4V00_00365

10. 2,5-Diaminopyrimidine Nucleoside Triphosphate Mutase (rxn03421_c), EC 3.5.4.16
   2,5-Diaminopyrimidine nucleoside triphosphate <=> 2,5-Diamino-6-(5'-triphosphoryl-3',4'-trihydroxy-2'-oxopentyl)- amino-4-oxopyrimidine  (cytosol)
   Genes: hiq:CGSHiGG_01120 or ruk:A4V00_00365

11. 2-Amino-4-Hydroxy-6-(Erythro-1,2,3-Trihydroxypropyl) Dihydropteridine Triphosphate Hydrolase (rxn03174_c), EC 3.5.4.16
   2,5-Diamino-6-(5'-triphosphoryl-3',4'-trihydroxy-2'-oxopentyl)- amino-4-oxopyrimidine => H2O + 7,8-Dihydroneopterin 3'-triphosphate  (cytosol)
   Genes: hiq:CGSHiGG_01120 or ruk:A4V00_00365

12. Dihydroneopterin triphosphate pyrophosphatase (rxn03173_c), EC 3.6.1.-, 3.6.1.67
   7,8-Dihydroneopterin 3'-triphosphate + H2O => Dihydroneopterin phosphate + PPi + H+  (cytosol)
   Genes: hif:HIBPF_02600

13. 2-Amino-4-Hydroxy-6-(Erythro-1,2,3-Trihydroxypropyl) Dihydropteridine Triphosphate Lyase (rxn02986_c), EC 4.2.3.12
   7,8-Dihydroneopterin 3'-triphosphate <=> 6-Pyruvoyltetrahydropterin + Triphosphate  (cytosol)
   Genes: hin:HI1190

14. 7,8-Dihydroneopterin 3'-Triphosphate Acetaldehyde-Lyase (6-Carboxy-5,6,7,8-Tetrahydropterin And Triphosphate-Forming) (rxn16806_c), EC 4.1.2.50
   H2O + 7,8-Dihydroneopterin 3'-triphosphate <=> 2-amino-4-oxo-3,4,5,6,7,8-hexahydropteridine-6-carboxylate + H+ + Acetaldehyde + Triphosphate  (cytosol)
   Genes: hin:HI1190

15. 2-Amino-4-Hydroxy-6-(Erythro-1,2,3-Trihydroxypropyl) Dihydropteridine Triphosphate Phosphohydrolase (Alkaline Optimum) (rxn03167_c), EC 3.1.3.1
   3 H2O + 7,8-Dihydroneopterin 3'-triphosphate => 3 Phosphate + 2 H+ + Dihydroneopterin  (cytosol)
   Genes: llm:llmg_1854

16. Dihydroneopterin Aldolase (rxn30368_c), EC 4.1.2.25
   Dihydroneopterin <=> Glycolaldehyde + 6-hydroxymethyl dihydropterin  (cytosol)
   Genes: hiq:CGSHiGG_04115

17. 2-amino-4-hydroxy-6-hydroxymethyldihydropteridine diphosphokinase (rxn30396_c), EC 2.7.6.3
   ATP + 6-hydroxymethyl dihydropterin <=> AMP + 2 H+ + 2-Amino-4-hydroxy-6-hydroxymethyl-7-8-dihydropteridinediphosphate  (cytosol)
   Genes: hip:CGSHiEE_02975

Genes: hif:HIBPF_06450, hiu:HIB_14160, hiq:CGSHiGG_02115, hiq:CGSHiGG_01215, hiq:CGSHiGG_09555, hiq:CGSHiGG_09550, rha:RHA1_ro06665, hil:HICON_01050, hit:NTHI1362, hif:HIBPF_02600, hiq:CGSHiGG_09545, hin:HI1190, hiq:CGSHiGG_04115, llm:llmg_1854, hip:CGSHiEE_02975, hiq:CGSHiGG_01120, ruk:A4V00_00365